One subsystem of Model Exported from COBRA Toolbox (Ampholyt/ppa-yli-comparison), a genome-scale metabolic model of Yarrowia lipolytica CLIB122: 4 reactions and 3 genes.

1. hydroxymethylglutaryl CoA synthase
   H2O + acetyl-CoA + acetoacetyl-CoA → H+_p+1 + CoA + 3-hydroxy-3-methylglutaryl-CoA  (cytoplasm)
   Genes: YALI0F30481g

2. hydroxymethylglutaryl CoA synthase
   H2O + acetyl-CoA + acetoacetyl-CoA → H+_p+1 + CoA + 3-hydroxy-3-methylglutaryl-CoA  (cytoplasm)
   Genes: YALI0F30481g

3. hydroxymethylglutaryl-CoA lyase
   3-hydroxy-3-methylglutaryl-CoA → acetyl-CoA + acetoacetate  (cytoplasm)
   Genes: YALI0B22550g

4. succinyl-CoA:acetoacetate CoA-transferase
   succinyl-CoA + acetoacetate ⇌ acetoacetyl-CoA + succinate  (cytoplasm)
   Genes: YALI0F26587g

Subsystem: Synthesis and degradation of ketone bodies